Xenobiotic tolerance in an organism or community that the file does not name
Subsystem of SRR9274822.asm1 (Gibbons-Lab/2021_microbiome_course_data), a genome-scale metabolic model of an organism or community that the file does not name. It holds 10 reactions and 1 gene.
The model file names no subsystems; reactions are grouped by the subsystem or pathway that their identifiers have in BiGG, VMH, KEGG or MetaCyc, so a group may be only a fragment of its pathway.

1. TNT nitroreductase 4 Hydroxylamino 2 6 dinitrotoluene
   H+ + 2 NADPH + 2 4 6 Trinitrotoluene => 4 Hydroxylamino 2 6 dinitrotoluene + H2O + 2 NADP+  (cytosol)
   Genes: k141_59_10

2. 2 4 6 dinitrotoluene meisenheimer dihydrideTNT derived hydroxylamines condensation
   4 Hydroxylamino 2 6 dinitrotoluene + 2 4 6 trinitrotoluene Meisenheimer dihydride complex => N N bis 3 5 dinitrotolyl amine + H2O + Nitrite  (cytosol)
   Genes: none (spontaneous)

3. N N bis 3 5 dinitrotolyl  amine extrusion pump
   N N bis 3 5 dinitrotolyl amine [cytosol] + H+ [periplasm] => N N bis 3 5 dinitrotolyl amine [extracellular space] + H+ [cytosol]

4. TNT nitroreductase 4 Hydroxylamino 2 6 dinitrotoluene
   H+ + 2 NADH + 2 4 6 Trinitrotoluene => 4 Hydroxylamino 2 6 dinitrotoluene + H2O + 2 NAD+  (cytosol)
   Genes: k141_59_10

5. TNT nitroreductase 2 Hydroxylamino 4 6 dinitrotoluene
   H+ + 2 NADPH + 2 4 6 Trinitrotoluene => 2 Hydroxylamino 4 6 dinitrotoluene + H2O + 2 NADP+  (cytosol)
   Genes: k141_59_10

6. 2 4 6 dinitrotoluene meisenheimer dihydrideTNT derived hydroxylamines condensation
   2 Hydroxylamino 4 6 dinitrotoluene + 2 4 6 trinitrotoluene Meisenheimer dihydride complex => N 2 methyl 3 5 dinitrophenyl 4 methyl 3 5 dinitroaniline + H2O + Nitrite  (cytosol)
   Genes: none (spontaneous)

7. N  2 methyl 3 5 dinitrophenyl  4 methyl 3 5 dinitroaniline extrusion pump
   N 2 methyl 3 5 dinitrophenyl 4 methyl 3 5 dinitroaniline [cytosol] + H+ [periplasm] => N 2 methyl 3 5 dinitrophenyl 4 methyl 3 5 dinitroaniline [extracellular space] + H+ [cytosol]

8. TNT nitroreductase 2 Hydroxylamino 4 6 dinitrotoluene
   H+ + 2 NADH + 2 4 6 Trinitrotoluene => 2 Hydroxylamino 4 6 dinitrotoluene + H2O + 2 NAD+  (cytosol)
   Genes: k141_59_10

9. TNT nitroreductase Meisenheimer monohydride complex forming
   H+ + NADPH + 2 2 4 6 Trinitrotoluene => NADP+ + 2 2 4 6 Trinitrotoluene Meisenheimer monohydride complex  (cytosol)

10. TNT nitroreductase Meisenheimer dihydride complex forming
   H+ + NADPH + 2 2 4 6 Trinitrotoluene Meisenheimer monohydride complex => NADP+ + 2 2 4 6 trinitrotoluene Meisenheimer dihydride complex  (cytosol)